One subsystem of halo_metacycmodel_50 (Halo-GEM), a genome-scale metabolic model of an organism that the file does not name: 4 reactions and 4 genes.

- 4 H+ + uroporphyrinogen-III → 4 CO2 + coproporphyrinogen III in the system. uroporphyrinogen-III decarboxylase;uroporphyrinogen decarboxylase;uroporphyrinogen III decarboxylase (EC 4.1.1.37), encoded by g1741.
- coproporphyrinogen III + oxygen + 2 H+ → 2 CO2 + protoporphyrinogen IX + 2 H2O in the system. coproporphyrinogen III oxidase;coproporphyrinogen-III oxidase (EC 1.3.3.3), encoded by g2580.
- 3 oxygen + protoporphyrinogen IX → 3 hydrogen peroxide + protoporphyrin IX in the system. protoporphyrinogen oxidase;protoporphyrinogen IX oxidase (EC 1.3.3.4), encoded by g1906.
- ferroheme b + 2 H+ ⇌ Fe2+ + protoporphyrin IX in the system. protoporphyrin ferrochelatase;deferrochelatase (EC 4.99.1.1), encoded by g0702.

Subsystem: heme b biosynthesis I (aerobic)